Lysine metabolism in Staphylococcus aureus subsp aureus CGS00
Subsystem of AGORA2 Staphylococcus aureus subsp aureus CGS00, a genome-scale metabolic model of Staphylococcus aureus subsp aureus CGS00, version 2.01. It holds 7 reactions and 7 genes.

1. 4-hydroxy-tetrahydrodipicolinate synthase (4HTHDS)
   L-Aspartate 4-semialdehyde + Pyruvate ⇌ 4-hydroxy-tetrahydrodipicolinate + H2O + H+  (cytosol)
   Genes: 543538.3.31.peg

2. 4-hydroxy-tetrahydrodipicolinate reductase (4HTHDR)
   4-hydroxy-tetrahydrodipicolinate + H+ + NADH ⇌ H2O + NAD+ + 2,3,4,5-Tetrahydrodipicolinate  (cytosol)
   Genes: 543538.3.32.peg

3. L,L-diaminopimelate aminotransferase (irreversible) (26DAPLLATi)
   L-glutamate + H2O + H+ + 2,3,4,5-Tetrahydrodipicolinate → LL-2,6-Diaminoheptanedioate + 2-Oxoglutarate  (cytosol)
   Genes: 543538.3.33.peg

4. diaminopimelate epimerase (DAPE), EC 5.1.1.7
   LL-2,6-Diaminoheptanedioate ⇌ meso-2,6-Diaminoheptanedioate  (cytosol)
   Genes: CGSSA00_RS15180

5. diaminopimelate decarboxylase (DAPDC), EC 4.1.1.20
   meso-2,6-Diaminoheptanedioate + H+ → CO2 + L-lysine  (cytosol)
   Genes: 543538.3.315_21.peg

6. Acetyl-L,L-diaminopimelate aminotransferase (ACEDIPIT), EC 2.6.1.-
   2-Oxoglutarate + N6-Acetyl-LL-2,6-diaminoheptanedioate ⇌ N Acetyl L 2 amino 6 oxopimelate + L-glutamate  (cytosol)
   Genes: 543538.3.34.peg

7. N-acetyl-L,L-diaminopimelate deacetylase irreversible (DAPDAi)
   H2O + N6-Acetyl-LL-2,6-diaminoheptanedioate → LL-2,6-Diaminoheptanedioate + Acetate  (cytosol)
   Genes: 543538.3.35_18.peg